A KEGG organism pathway
Organism: Campylobacter concisus ATCC 33237 (Prokaryotes > Bacteria > Campylobacterota > Campylobacter)
Genes are placed on KEGG's reference pathway by orthology. The organism may not use every step.

## Reaction sequence 1
1. Acetyl-[acyl-carrier protein] + Malonyl-[acyl-carrier protein] => Acetoacetyl-[acp]. Acetyl-[acyl-carrier protein] + Malonyl-[acyl-carrier protein] <=> Acetoacetyl-[acp] + CO2 + Acyl-carrier protein (R04355, EC 2.3.1.179, 2.3.1.41). Catalysed by 3-oxoacyl-[acyl-carrier-protein] synthase I: CCON33237_0400; 3-oxoacyl-[acyl-carrier-protein] synthase II: CCON33237_0403, fabF (CCON33237_1569).
2. Acetoacetyl-[acp] => (3R)-3-Hydroxybutanoyl-[acyl-carrier protein]. (3R)-3-Hydroxybutanoyl-[acyl-carrier protein] + NADP+ <=> Acetoacetyl-[acp] + NADPH + H+ (R04533, EC 1.1.1.100). Catalysed by 3-oxoacyl-[acyl-carrier protein] reductase: CCON33237_0402, fabG (CCON33237_1571).
3. (3R)-3-Hydroxybutanoyl-[acyl-carrier protein] => But-2-enoyl-[acyl-carrier protein]. (3R)-3-Hydroxybutanoyl-[acyl-carrier protein] <=> But-2-enoyl-[acyl-carrier protein] + H2O (R04428, EC 4.2.1.59). Catalysed by 3-hydroxyacyl-[acyl-carrier-protein] dehydratase: fabZ (CCON33237_0285).
4. But-2-enoyl-[acyl-carrier protein] => Butyryl-[acp]. Butyryl-[acp] + NAD+ <=> But-2-enoyl-[acyl-carrier protein] + NADH + H+ (R04429, EC 1.3.1.9). Catalysed by enoyl-[acyl-carrier protein] reductase I: fabI (CCON33237_1484). Alternatively: Butyryl-[acp] + NADP+ <=> But-2-enoyl-[acyl-carrier protein] + NADPH + H+ (R04430, EC 1.3.1.10). Catalysed by enoyl-[acyl-carrier protein] reductase I: fabI.
5. Butyryl-[acp] + Malonyl-[acyl-carrier protein] => 3-Oxohexanoyl-[acp]. Butyryl-[acp] + Malonyl-[acyl-carrier protein] <=> 3-Oxohexanoyl-[acp] + CO2 + Acyl-carrier protein (R04952, EC 2.3.1.179, 2.3.1.41). Catalysed by 3-oxoacyl-[acyl-carrier-protein] synthase I: CCON33237_0400; 3-oxoacyl-[acyl-carrier-protein] synthase II: CCON33237_0403, fabF.
6. 3-Oxohexanoyl-[acp] => (3R)-3-Hydroxyhexanoyl-[acyl-carrier protein]. (3R)-3-Hydroxyhexanoyl-[acyl-carrier protein] + NADP+ <=> 3-Oxohexanoyl-[acp] + NADPH + H+ (R04953, EC 1.1.1.100). Catalysed by 3-oxoacyl-[acyl-carrier protein] reductase: CCON33237_0402, fabG.
7. (3R)-3-Hydroxyhexanoyl-[acyl-carrier protein] => trans-Hex-2-enoyl-[acp]. (3R)-3-Hydroxyhexanoyl-[acyl-carrier protein] <=> trans-Hex-2-enoyl-[acp] + H2O (R04954, EC 4.2.1.59). Catalysed by 3-hydroxyacyl-[acyl-carrier-protein] dehydratase: fabZ.
8. trans-Hex-2-enoyl-[acp] => Hexanoyl-[acp]. Hexanoyl-[acp] + NAD+ <=> trans-Hex-2-enoyl-[acp] + NADH + H+ (R04955, EC 1.3.1.9). Catalysed by enoyl-[acyl-carrier protein] reductase I: fabI. Alternatively: Hexanoyl-[acp] + NADP+ <=> trans-Hex-2-enoyl-[acp] + NADPH + H+ (R04956, EC 1.3.1.10). Catalysed by enoyl-[acyl-carrier protein] reductase I: fabI.
9. Hexanoyl-[acp] + Malonyl-[acyl-carrier protein] => 3-Oxooctanoyl-[acp]. Hexanoyl-[acp] + Malonyl-[acyl-carrier protein] <=> 3-Oxooctanoyl-[acp] + CO2 + Acyl-carrier protein (R04957, EC 2.3.1.179, 2.3.1.41). Catalysed by 3-oxoacyl-[acyl-carrier-protein] synthase I: CCON33237_0400; 3-oxoacyl-[acyl-carrier-protein] synthase II: CCON33237_0403, fabF.
10. 3-Oxooctanoyl-[acp] => (3R)-3-Hydroxyoctanoyl-[acyl-carrier protein]. (3R)-3-Hydroxyoctanoyl-[acyl-carrier protein] + NADP+ <=> 3-Oxooctanoyl-[acp] + NADPH + H+ (R04536, EC 1.1.1.100). Catalysed by 3-oxoacyl-[acyl-carrier protein] reductase: CCON33237_0402, fabG.
11. (3R)-3-Hydroxyoctanoyl-[acyl-carrier protein] => trans-Oct-2-enoyl-[acp]. (3R)-3-Hydroxyoctanoyl-[acyl-carrier protein] <=> trans-Oct-2-enoyl-[acp] + H2O (R04537, EC 4.2.1.59). Catalysed by 3-hydroxyacyl-[acyl-carrier-protein] dehydratase: fabZ.
12. trans-Oct-2-enoyl-[acp] => Octanoyl-[acp]. Octanoyl-[acp] + NAD+ <=> trans-Oct-2-enoyl-[acp] + NADH + H+ (R04958, EC 1.3.1.9). Catalysed by enoyl-[acyl-carrier protein] reductase I: fabI. Alternatively: Octanoyl-[acp] + NADP+ <=> trans-Oct-2-enoyl-[acp] + NADPH + H+ (R04959, EC 1.3.1.10). Catalysed by enoyl-[acyl-carrier protein] reductase I: fabI.
13. Octanoyl-[acp] + Malonyl-[acyl-carrier protein] => 3-Oxodecanoyl-[acp]. Octanoyl-[acp] + Malonyl-[acyl-carrier protein] <=> 3-Oxodecanoyl-[acp] + CO2 + Acyl-carrier protein (R04960, EC 2.3.1.179, 2.3.1.41). Catalysed by 3-oxoacyl-[acyl-carrier-protein] synthase I: CCON33237_0400; 3-oxoacyl-[acyl-carrier-protein] synthase II: CCON33237_0403, fabF.
14. 3-Oxodecanoyl-[acp] => (3R)-3-Hydroxydecanoyl-[acyl-carrier protein]. (3R)-3-Hydroxydecanoyl-[acyl-carrier protein] + NADP+ <=> 3-Oxodecanoyl-[acp] + NADPH (R04534, EC 1.1.1.100). Catalysed by 3-oxoacyl-[acyl-carrier protein] reductase: CCON33237_0402, fabG.
15. (3R)-3-Hydroxydecanoyl-[acyl-carrier protein] => trans-Dec-2-enoyl-[acp]. (3R)-3-Hydroxydecanoyl-[acyl-carrier protein] <=> trans-Dec-2-enoyl-[acp] + H2O (R04535, EC 4.2.1.59). Catalysed by 3-hydroxyacyl-[acyl-carrier-protein] dehydratase: fabZ.
16. trans-Dec-2-enoyl-[acp] => Decanoyl-[acp]. Decanoyl-[acp] + NAD+ <=> trans-Dec-2-enoyl-[acp] + NADH + H+ (R04961, EC 1.3.1.9). Catalysed by enoyl-[acyl-carrier protein] reductase I: fabI. Alternatively: Decanoyl-[acp] + NADP+ <=> trans-Dec-2-enoyl-[acp] + NADPH + H+ (R04962, EC 1.3.1.10). Catalysed by enoyl-[acyl-carrier protein] reductase I: fabI.
17. Decanoyl-[acp] + Malonyl-[acyl-carrier protein] => 3-Oxododecanoyl-[acp]. Decanoyl-[acp] + Malonyl-[acyl-carrier protein] <=> 3-Oxododecanoyl-[acp] + CO2 + Acyl-carrier protein (R04963, EC 2.3.1.179, 2.3.1.41). Catalysed by 3-oxoacyl-[acyl-carrier-protein] synthase I: CCON33237_0400; 3-oxoacyl-[acyl-carrier-protein] synthase II: CCON33237_0403, fabF.
18. 3-Oxododecanoyl-[acp] => (3R)-3-Hydroxydodecanoyl-[acyl-carrier protein]. (3R)-3-Hydroxydodecanoyl-[acyl-carrier protein] + NADP+ <=> 3-Oxododecanoyl-[acp] + NADPH + H+ (R04964, EC 1.1.1.100). Catalysed by 3-oxoacyl-[acyl-carrier protein] reductase: CCON33237_0402, fabG.
19. (3R)-3-Hydroxydodecanoyl-[acyl-carrier protein] => trans-Dodec-2-enoyl-[acp]. (3R)-3-Hydroxydodecanoyl-[acyl-carrier protein] <=> trans-Dodec-2-enoyl-[acp] + H2O (R04965, EC 4.2.1.59). Catalysed by 3-hydroxyacyl-[acyl-carrier-protein] dehydratase: fabZ.
20. trans-Dodec-2-enoyl-[acp] => Dodecanoyl-[acyl-carrier protein]. Dodecanoyl-[acyl-carrier protein] + NAD+ <=> trans-Dodec-2-enoyl-[acp] + NADH + H+ (R04724, EC 1.3.1.9). Catalysed by enoyl-[acyl-carrier protein] reductase I: fabI. Alternatively: Dodecanoyl-[acyl-carrier protein] + NADP+ <=> trans-Dodec-2-enoyl-[acp] + NADPH + H+ (R04725, EC 1.3.1.10). Catalysed by enoyl-[acyl-carrier protein] reductase I: fabI.
21. Dodecanoyl-[acyl-carrier protein] + Malonyl-[acyl-carrier protein] => 3-Oxotetradecanoyl-[acp]. Dodecanoyl-[acyl-carrier protein] + Malonyl-[acyl-carrier protein] <=> 3-Oxotetradecanoyl-[acp] + CO2 + Acyl-carrier protein (R04726, EC 2.3.1.179, 2.3.1.41). Catalysed by 3-oxoacyl-[acyl-carrier-protein] synthase I: CCON33237_0400; 3-oxoacyl-[acyl-carrier-protein] synthase II: CCON33237_0403, fabF.
22. 3-Oxotetradecanoyl-[acp] => (3R)-3-Hydroxytetradecanoyl-[acyl-carrier protein]. (3R)-3-Hydroxytetradecanoyl-[acyl-carrier protein] + NADP+ <=> 3-Oxotetradecanoyl-[acp] + NADPH + H+ (R04566, EC 1.1.1.100). Catalysed by 3-oxoacyl-[acyl-carrier protein] reductase: CCON33237_0402, fabG.
23. (3R)-3-Hydroxytetradecanoyl-[acyl-carrier protein] => trans-Tetradec-2-enoyl-[acp]. (3R)-3-Hydroxytetradecanoyl-[acyl-carrier protein] <=> trans-Tetradec-2-enoyl-[acp] + H2O (R04568, EC 4.2.1.59). Catalysed by 3-hydroxyacyl-[acyl-carrier-protein] dehydratase: fabZ.
24. trans-Tetradec-2-enoyl-[acp] => Tetradecanoyl-[acp]. Tetradecanoyl-[acp] + NAD+ <=> trans-Tetradec-2-enoyl-[acp] + NADH + H+ (R04966, EC 1.3.1.9). Catalysed by enoyl-[acyl-carrier protein] reductase I: fabI. Alternatively: Tetradecanoyl-[acp] + NADP+ <=> trans-Tetradec-2-enoyl-[acp] + NADPH + H+ (R04967, EC 1.3.1.10). Catalysed by enoyl-[acyl-carrier protein] reductase I: fabI.
25. Tetradecanoyl-[acp] + Malonyl-[acyl-carrier protein] => 3-Oxohexadecanoyl-[acp]. Tetradecanoyl-[acp] + Malonyl-[acyl-carrier protein] <=> 3-Oxohexadecanoyl-[acp] + CO2 + Acyl-carrier protein (R04968, EC 2.3.1.179, 2.3.1.41). Catalysed by 3-oxoacyl-[acyl-carrier-protein] synthase I: CCON33237_0400; 3-oxoacyl-[acyl-carrier-protein] synthase II: CCON33237_0403, fabF.
26. 3-Oxohexadecanoyl-[acp] => (3R)-3-Hydroxypalmitoyl-[acyl-carrier protein]. (3R)-3-Hydroxypalmitoyl-[acyl-carrier protein] + NADP+ <=> 3-Oxohexadecanoyl-[acp] + NADPH + H+ (R04543, EC 1.1.1.100). Catalysed by 3-oxoacyl-[acyl-carrier protein] reductase: CCON33237_0402, fabG.
27. (3R)-3-Hydroxypalmitoyl-[acyl-carrier protein] => trans-Hexadec-2-enoyl-[acp]. (3R)-3-Hydroxypalmitoyl-[acyl-carrier protein] <=> trans-Hexadec-2-enoyl-[acp] + H2O (R04544, EC 4.2.1.59). Catalysed by 3-hydroxyacyl-[acyl-carrier-protein] dehydratase: fabZ.
28. trans-Hexadec-2-enoyl-[acp] => Hexadecanoyl-[acp]. Hexadecanoyl-[acp] + NAD+ <=> trans-Hexadec-2-enoyl-[acp] + NADH + H+ (R04969, EC 1.3.1.9). Catalysed by enoyl-[acyl-carrier protein] reductase I: fabI. Alternatively: Hexadecanoyl-[acp] + NADP+ <=> trans-Hexadec-2-enoyl-[acp] + NADPH + H+ (R04970, EC 1.3.1.10). Catalysed by enoyl-[acyl-carrier protein] reductase I: fabI.

## Reaction sequence 2 (genes listed for only part of it)
1. Acetyl-CoA => Malonyl-CoA. ATP + Acetyl-CoA + HCO3- <=> ADP + Orthophosphate + Malonyl-CoA (R00742, EC 6.4.1.2). Catalysed by acetyl-CoA carboxylase, biotin carboxylase subunit: accC (CCON33237_1622); acetyl-CoA carboxylase carboxyl transferase subunit alpha: accA (CCON33237_1568); acetyl-CoA carboxylase carboxyl transferase subunit beta: accD (CCON33237_0472); acetyl-CoA carboxylase biotin carboxyl carrier protein: accB (CCON33237_1623).
2. Malonyl-CoA => Malonyl-[acyl-carrier protein]. Malonyl-CoA + Acyl-carrier protein <=> CoA + Malonyl-[acyl-carrier protein] (R01626, EC 2.3.1.39). Catalysed by [acyl-carrier-protein] S-malonyltransferase: fabD (CCON33237_0464).
3. From the substrate of step 1: Acetyl-CoA => Acetyl-[acyl-carrier protein]. Reaction R01624. No gene is listed for this step.
4. Acetyl-[acyl-carrier protein] + Malonyl-[acyl-carrier protein] => Acetoacetyl-[acp]. Reaction R04355 (CCON33237_0400, CCON33237_0403, fabF), as in step 1 of reaction sequence 1.
Alternative to steps 3-4: Acetyl-CoA + Malonyl-[acyl-carrier protein] => Acetoacetyl-[acp]. Acetyl-CoA + Malonyl-[acyl-carrier protein] <=> Acetoacetyl-[acp] + CoA + CO2 (R10707, EC 2.3.1.180). Catalysed by 3-oxoacyl-[acyl-carrier-protein] synthase III: fabH (CCON33237_1522).

## Further reactions
Hexadecanoic acid => Palmitoyl-CoA. ATP + Hexadecanoic acid + CoA <=> AMP + Palmitoyl-CoA + Diphosphate (R01280, EC 6.2.1.3). Catalysed by long-chain-fatty-acid---CoA ligase: CCON33237_0178.
Hexadecanoyl-[acp] => 3-Oxostearoyl-[acp]. Hexadecanoyl-[acp] + Malonyl-[acyl-carrier protein] <=> 3-Oxostearoyl-[acp] + Acyl-carrier protein + CO2 (R07762, EC 2.3.1.179, 2.3.1.41). Catalysed by 3-oxoacyl-[acyl-carrier-protein] synthase I: CCON33237_0400; 3-oxoacyl-[acyl-carrier-protein] synthase II: CCON33237_0403, fabF.
3-Oxostearoyl-[acp] => (3R)-3-Hydroxyoctadecanoyl-[acyl-carrier protein]. 3-Oxostearoyl-[acp] + NADPH + H+ <=> (3R)-3-Hydroxyoctadecanoyl-[acyl-carrier protein] + NADP+ (R07763, EC 1.1.1.100). Catalysed by 3-oxoacyl-[acyl-carrier protein] reductase: CCON33237_0402, fabG.
(3R)-3-Hydroxyoctadecanoyl-[acyl-carrier protein] => (2E)-Octadecenoyl-[acp]. (3R)-3-Hydroxyoctadecanoyl-[acyl-carrier protein] <=> (2E)-Octadecenoyl-[acp] + H2O (R07764, EC 2.3.1.-, 4.2.1.-). Catalysed by 3-hydroxyacyl-[acyl-carrier-protein] dehydratase: fabZ.
(2E)-Octadecenoyl-[acp] => Octadecanoyl-[acyl-carrier protein]. (2E)-Octadecenoyl-[acp] + NADH + H+ <=> Octadecanoyl-[acyl-carrier protein] + NAD+ (R07765, EC 1.3.1.9). Catalysed by enoyl-[acyl-carrier protein] reductase I: fabI.

The pathway described above: Fatty acid metabolism - Campylobacter concisus ATCC 33237
KEGG pathway ccoc01212
Class: Pathway map

## Modules complete in this genome
beta-Oxidation, acyl-CoA synthesis (M00086)
Fatty acid biosynthesis, initiation (M00082)
Fatty acid biosynthesis, elongation (M00083)
